HOT1A3_NCBI_EC_numbers_gapfill_model_SEED_model (wosnat/HOT1A3-model): Biotin metabolism
Organism: an organism or community that the file does not name
5 reactions and 4 genes.
The model file names no subsystems; reactions are grouped by the subsystem or pathway that their identifiers have in BiGG, VMH, KEGG or MetaCyc, so a group may be only a fragment of its pathway.

1. Biotin:CoA ligase (AMP-forming), EC 6.2.1.11, 6.3.4.10, 6.3.4.11
   ATP + BIOT → PPi + Biotinyl-5-AMP  (cytosol_0)
   Genes: ACZ81_RS16965

2. Biotinyl-5'-AMP:apo-[carboxylase] ligase (AMP-forming), EC 6.3.4.10, 6.3.4.11, 6.3.4.15
   Biotinyl-5-AMP + Apo-[carboxylase] ⇌ AMP + H+ + Holo-[carboxylase]  (cytosol_0)
   Genes: ACZ81_RS16965

3. S-Adenosyl-L-methionine:8-amino-7-oxononanoate aminotransferase, EC 2.6.1.62
   S-Adenosyl-L-methionine + 8-Amino-7-oxononanoate ⇌ 7-8-Diaminononanoate + S-Adenosyl-4-methylthio-2-oxobutanoate  (cytosol_0)
   Genes: ACZ81_RS06660

4. 7,8-Diaminononanoate:carbon-dioxide cyclo-ligase, EC 6.3.3.3
   ATP + CO2 + 7-8-Diaminononanoate → ADP + Phosphate + 3 H+ + Dethiobiotin  (cytosol_0)
   Genes: ACZ81_RS06680

5. pimelyl acyl carrier protein methyl ester hydrolase, EC 3.1.1.85
   H2O + O-[S-(6-methoxycarbonylhexanoyl)pantetheine-4'-phosphoryl]-L-serine(1-) residue ⇌ Methanol + 7-Hydroxy-7-oxoheptanoyl-[acyl-carrier protein]  (cytosol_0)
   Genes: ACZ81_RS19470